KBase model GCF_000026745.1: Fatty acid elongation
Organism: Streptococcus suis BM407
6 reactions and 1 gene.
The model file names no subsystems; reactions are grouped by the subsystem or pathway that their identifiers have in BiGG, VMH, KEGG or MetaCyc, so a group may be only a fragment of its pathway.

1. Hexanoyl-CoA:acetyl-CoA C-acyltransferase, EC 2.3.1.16
   Acetyl-CoA + Hexanoyl-CoA ⇌ CoA + 3-Oxooctanoyl-CoA  (cytosol)
   Genes: SSUBM407_RS07940 [SSUBM407_1528]

2. Octanoyl-CoA:acetyl-CoA C-acyltransferase, EC 2.3.1.16
   Acetyl-CoA + Octanoyl-CoA ⇌ CoA + 3-Oxodecanoyl-CoA  (cytosol)
   Genes: SSUBM407_RS07940 [SSUBM407_1528]

3. myristoyl-CoA:acetylCoA C-myristoyltransferase, EC 2.3.1.155, 2.3.1.16
   Acetyl-CoA + Myristoyl-CoA ⇌ CoA + 3-Oxopalmitoyl-CoA  (cytosol)
   Genes: SSUBM407_RS07940 [SSUBM407_1528]

4. Decanoyl-CoA:acetyl-CoA C-acyltransferase, EC 2.3.1.16
   Acetyl-CoA + Decanoyl-CoA ⇌ CoA + 3-Oxododecanoyl-CoA  (cytosol)
   Genes: SSUBM407_RS07940 [SSUBM407_1528]

5. butanoyl-CoA:acetyl-CoA C-butanoyltransferase, EC 2.3.1.16, 2.3.1.9
   Acetyl-CoA + Butyryl-CoA ⇌ CoA + 3-Oxohexanoyl-CoA  (cytosol)
   Genes: SSUBM407_RS07940 [SSUBM407_1528] or SSUBM407_RS07940 [SSUBM407_1528]

6. Lauroyl-CoA:acetyl-CoA C-acyltransferase, EC 2.3.1.16
   Acetyl-CoA + Lauroyl-CoA ⇌ CoA + 3-Oxotetradecanoyl-CoA  (cytosol)
   Genes: SSUBM407_RS07940 [SSUBM407_1528]